AGORA2 Enterococcus faecium H17575: Purine synthesis
Organism: Enterococcus faecium H17575
11 reactions and 12 genes.

1. adenylsuccinate lyase, EC 4.3.2.2
   N6-(1,2-Dicarboxyethyl)-AMP <-> AMP + Fumarate  (cytosol)
   Genes: SIA_RS10000

2. adenylosuccinate lyase, EC 4.3.2.2
   (S)-2-[5-Amino-1-(5-phospho-D-ribosyl)imidazole-4-carboxamido]succinate <-> 5-Amino-1-(5-Phospho-D-ribosyl)imidazole-4-carboxamide + Fumarate  (cytosol)
   Genes: SIA_RS10000

3. Phosphoribosylaminoimidazolecarboxamide Formyltransferase, EC 2.1.2.3
   10-Formyltetrahydrofolate + 5-Amino-1-(5-Phospho-D-ribosyl)imidazole-4-carboxamide <-> 5-Formamido-1-(5-phospho-D-ribosyl)imidazole-4-carboxamide + 5,6,7,8-Tetrahydrofolate  (cytosol)
   Genes: 1157446.3.1488_12.peg

4. IMP Cyclohydrolase, EC 2.1.2.3, 3.5.4.10
   H2O + IMP <-> 5-Formamido-1-(5-phospho-D-ribosyl)imidazole-4-carboxamide  (cytosol)
   Genes: 1157446.3.1488_12.peg

5. Glutamine Phosphoribosyldiphosphate Amidotransferase, EC 2.4.2.14
   L-glutamine + H2O + 5-Phospho-alpha-D-ribose 1-diphosphate -> L-glutamate + Diphosphate + 5-Phospho-beta-D-ribosylamine  (cytosol)
   Genes: 1157446.3.1491.peg

6. phosphoribosylglycinamide synthetase, EC 6.3.4.13
   ATP + Glycine + 5-Phospho-beta-D-ribosylamine -> ADP + N1-(5-Phospho-D-ribosyl)glycinamide + H+ + phosphate  (cytosol)
   Genes: 1157446.3.1487.peg

7. phosphoribosylglycinamide formyltransferase, irreversible, EC 2.1.2.2
   10-Formyltetrahydrofolate + N1-(5-Phospho-D-ribosyl)glycinamide -> N2-Formyl-N1-(5-phospho-D-ribosyl)glycinamide + H+ + 5,6,7,8-Tetrahydrofolate  (cytosol)
   Genes: 1157446.3.1489_3.peg

8. Phosphoribosylformylglycinamidine Synthase, EC 6.3.5.3
   ATP + N2-Formyl-N1-(5-phospho-D-ribosyl)glycinamide + L-glutamine + H2O -> ADP + 2-(Formamido)-N1-(5-phospho-D-ribosyl)acetamidine + L-glutamate + H+ + phosphate  (cytosol)
   Genes: 1157446.3.1492_5.peg or 1157446.3.1493_6.peg or 1157446.3.1494_7.peg

9. phosphoribosylaminoimidazole synthase, EC 6.3.3.1
   ATP + 2-(Formamido)-N1-(5-phospho-D-ribosyl)acetamidine -> ADP + 5-amino-1-(5-phospho-D-ribosyl)imidazole + 2 H+ + phosphate  (cytosol)
   Genes: 1157446.3.1490_8.peg

10. Phosphoribosylaminoimidazole carboxylase, EC 4.1.1.21
   5-amino-1-(5-phospho-D-ribosyl)imidazole + ATP + Bicarbonate -> 5-amino-1-(5-phospho-D-ribosyl)imidazole-4-carboxylate + ADP + H+ + phosphate  (cytosol)
   Genes: 1157446.3.1498_9.peg or 1157446.3.1499_22.peg

11. phosphoribosylaminoimidazolesuccinocarboxamide synthase, EC 6.3.2.6
   5-amino-1-(5-phospho-D-ribosyl)imidazole-4-carboxylate + L-aspartate + ATP -> (S)-2-[5-Amino-1-(5-phospho-D-ribosyl)imidazole-4-carboxamido]succinate + ADP + H+ + phosphate  (cytosol)
   Genes: 1157446.3.1495_10.peg

Genes: SIA_RS10000, 1157446.3.1488_12.peg, 1157446.3.1498_9.peg, 1157446.3.1499_22.peg, 1157446.3.1489_3.peg, 1157446.3.1491.peg, 1157446.3.1487.peg, 1157446.3.1490_8.peg, 1157446.3.1495_10.peg, 1157446.3.1492_5.peg, 1157446.3.1493_6.peg, 1157446.3.1494_7.peg